Pathway: Metabolic pathways - Helicobacter hepaticus (part 4 of 5)
KEGG pathway hhe01100
Organism: Helicobacter hepaticus (Prokaryotes > Bacteria > Campylobacterota > Helicobacter)
Derived from the reference map by orthology, which does not show that the pathway is active here.

[Isoleucine biosynthesis, pyruvate => 2-oxobutanoate (module M00535, partly present)]
Step 2: (R)-2-Methylmalate <=> 2-Methylmaleate. (R)-2-Methylmalate <=> 2-Methylmaleate + H2O (R03896, EC 4.2.1.35). Catalysed by 3-isopropylmalate/(R)-2-methylmalate dehydratase large subunit: leuC; 3-isopropylmalate/(R)-2-methylmalate dehydratase small subunit: leuD.
Step 3: 2-Methylmaleate <=> D-erythro-3-Methylmalate. 2-Methylmaleate + H2O <=> D-erythro-3-Methylmalate (R03898, EC 4.2.1.35). Catalysed by 3-isopropylmalate/(R)-2-methylmalate dehydratase large subunit: leuC; 3-isopropylmalate/(R)-2-methylmalate dehydratase small subunit: leuD.
Step 4: D-erythro-3-Methylmalate <=> 2-Oxobutanoate. 2-Oxobutanoate + CO2 + NADH + H+ <=> D-erythro-3-Methylmalate + NAD+ (R00994, EC 1.1.1.85). Catalysed by 3-isopropylmalate dehydrogenase: leuB.

[Thiamine biosynthesis, archaea, AIR (+ NAD+) => TMP/TPP (module M00896, partly present)]
Step 1: Glycine + NAD+ <=> ADP-5-ethyl-4-methylthiazole-2-carboxylate. Reaction R12026. No gene is listed for this step.
Step 2: ADP-5-ethyl-4-methylthiazole-2-carboxylate <=> 2-(2-Carboxy-4-methylthiazol-5-yl)ethyl phosphate. Reaction R10711. No gene is listed for this step.
Step 3: New starting compound: Aminoimidazole ribotide <=> 4-Amino-2-methyl-5-(phosphooxymethyl)pyrimidine. Aminoimidazole ribotide + S-Adenosyl-L-methionine <=> 4-Amino-2-methyl-5-(phosphooxymethyl)pyrimidine + 5'-Deoxyadenosine + L-Methionine + Formate + CO (R03472, EC 4.1.99.17). Catalysed by phosphomethylpyrimidine synthase: thiC (HH_1581).
Step 4: 4-Amino-2-methyl-5-(phosphooxymethyl)pyrimidine <=> 4-Amino-5-hydroxymethyl-2-methylpyrimidine diphosphate. Reaction R04509. No gene is listed for this step.
Step 5: 4-Amino-5-hydroxymethyl-2-methylpyrimidine diphosphate + 2-(2-Carboxy-4-methylthiazol-5-yl)ethyl phosphate <=> Thiamin monophosphate. 4-Amino-5-hydroxymethyl-2-methylpyrimidine diphosphate + 2-(2-Carboxy-4-methylthiazol-5-yl)ethyl phosphate <=> Thiamin monophosphate + Diphosphate + CO2 (R10712, EC 2.5.1.3). Catalysed by thiamine-phosphate pyrophosphorylase: HH_1498, thiE (HH_1828).
Step 6: Thiamin monophosphate <=> Thiamin diphosphate. ATP + Thiamin monophosphate <=> ADP + Thiamin diphosphate (R00617, EC 2.7.4.16). Catalysed by thiamine-monophosphate kinase: thiL (HH_1834).

[GDP-D-Rha4N biosynthesis, Fru-6P => GDP-D-Rha4N (module M01006, partly present)]
Step 1: D-Fructose 6-phosphate <=> D-Mannose 6-phosphate. Reaction R00772. No gene is listed for this step.
Step 2: D-Mannose 6-phosphate <=> D-Mannose 1-phosphate (R01818, EC 5.4.2.8). Catalysed by phosphomannomutase / phosphoglucomutase: glmM_1 (HH_0613).
Step 3: D-Mannose 1-phosphate <=> GDP-mannose. GTP + D-Mannose 1-phosphate <=> Diphosphate + GDP-mannose (R00885, EC 2.7.7.13). Catalysed by mannose-1-phosphate guanylyltransferase: HH_0675.
Step 4: GDP-mannose <=> GDP-4-dehydro-6-deoxy-D-mannose. Reaction R00888 (gmd), as in step 1 of module M01016.
Step 5: GDP-4-dehydro-6-deoxy-D-mannose <=> GDP-4-amino-4,6-dideoxy-alpha-D-mannose. Reaction R10460. No gene is listed for this step.

[C10-C20 isoprenoid biosynthesis, bacteria (module M00364, partly present)]
Step 1: Dimethylallyl diphosphate + Isopentenyl diphosphate <=> Geranyl diphosphate. Dimethylallyl diphosphate + Isopentenyl diphosphate <=> Diphosphate + Geranyl diphosphate (R01658, EC 2.5.1.1). Catalysed by farnesyl diphosphate synthase: ispA (HH_0334).
Step 2: Geranyl diphosphate + Isopentenyl diphosphate <=> trans,trans-Farnesyl diphosphate. Geranyl diphosphate + Isopentenyl diphosphate <=> Diphosphate + trans,trans-Farnesyl diphosphate (R02003, EC 2.5.1.10). Catalysed by farnesyl diphosphate synthase: ispA.
Step 3: trans,trans-Farnesyl diphosphate + Isopentenyl diphosphate <=> Geranylgeranyl diphosphate. Reaction R02061. No gene is listed for this step.

[Polyamine biosynthesis, arginine => agmatine => putrescine => spermidine (module M00133, partly present)]
Step 1: L-Arginine <=> Agmatine. L-Arginine <=> Agmatine + CO2 (R00566, EC 4.1.1.19). Catalysed by arginine decarboxylase: speA (HH_1233).
Step 2: Agmatine <=> Putrescine. Reaction R01157. No gene is listed for this step.
Step 3: New starting compound: S-Adenosyl-L-methionine <=> S-Adenosylmethioninamine. Reaction R00178. No gene is listed for this step.
Step 4: S-Adenosylmethioninamine + Putrescine <=> Spermidine. S-Adenosylmethioninamine + Putrescine <=> 5'-Methylthioadenosine + Spermidine (R01920, EC 2.5.1.16). Catalysed by spermidine synthase: speE (HH_1699).

[UDP-Glc biosynthesis, Glc => UDP-Glc (module M00549, partly present)]
Step 1: alpha-D-Glucose <=> alpha-D-Glucose 6-phosphate. Reaction R01786 or R02189. No gene is listed for this step.
Step 2: alpha-D-Glucose 6-phosphate <=> D-Glucose 1-phosphate. D-Glucose 1-phosphate <=> alpha-D-Glucose 6-phosphate (R00959, EC 5.4.2.2). Catalysed by phosphomannomutase / phosphoglucomutase: glmM_1.
Step 3: D-Glucose 1-phosphate <=> UDP-glucose. UTP + D-Glucose 1-phosphate <=> Diphosphate + UDP-glucose (R00289, EC 2.7.7.9). Catalysed by UTP--glucose-1-phosphate uridylyltransferase: galU (HH_0578).

[dTDP-L-Rha biosynthesis, Glc-1P => dTDP-L-Rha (module M00793, partly present)]
Step 1: D-Glucose 1-phosphate <=> dTDP-glucose. dTTP + D-Glucose 1-phosphate <=> Diphosphate + dTDP-glucose (R02328, EC 2.7.7.24). Catalysed by glucose-1-phosphate thymidylyltransferase: HH_0100.
Step 2: dTDP-glucose <=> dTDP-4-oxo-6-deoxy-D-glucose. dTDP-glucose <=> dTDP-4-oxo-6-deoxy-D-glucose + H2O (R06513, EC 4.2.1.46). Catalysed by dTDP-glucose 4,6-dehydratase: HH_0099.
Step 3: dTDP-4-oxo-6-deoxy-D-glucose <=> dTDP-4-dehydro-beta-L-rhamnose. Reaction R06514. No gene is listed for this step.
Step 4: dTDP-4-dehydro-beta-L-rhamnose <=> dTDP-L-rhamnose. Reaction R02777. No gene is listed for this step.

[Guanine ribonucleotide degradation, GMP => Urate (module M00959, partly present)]
Step 1: GMP <=> Guanosine. GMP + H2O <=> Guanosine + Orthophosphate (R01227, EC 3.1.3.5). Catalysed by 5'/3'-nucleotidase: surE.
Step 2: Guanosine <=> Guanine. Guanosine + Orthophosphate <=> Guanine + alpha-D-Ribose 1-phosphate (R02147, EC 2.4.2.1). Catalysed by purine-nucleoside/S-methyl-5'-thioadenosine phosphorylase / adenosine deaminase: HH_0214.
Step 3: Guanine <=> Xanthine. Reaction R01676. No gene is listed for this step.
Step 4: Xanthine <=> Urate. Reaction R02103 or R02107. No gene is listed for this step.

[GDP-DDmanHep biosynthesis, sedoheptulose-7P => GDP-DDmanHep (module M01028, partly present)]
Step 1: Sedoheptulose 7-phosphate <=> D-glycero-alpha-D-manno-Heptose 7-phosphate (R09769, EC 5.3.1.28). Catalysed by D-sedoheptulose 7-phosphate isomerase: gmhA.
Step 2: D-glycero-alpha-D-manno-Heptose 7-phosphate <=> D-glycero-alpha-D-manno-Heptose 1,7-bisphosphate. Reaction R09770. No gene is listed for this step.
Step 3: D-glycero-alpha-D-manno-Heptose 1,7-bisphosphate <=> D-glycero-alpha-D-manno-Heptose 1-phosphate. D-glycero-alpha-D-manno-Heptose 1,7-bisphosphate + H2O <=> D-glycero-alpha-D-manno-Heptose 1-phosphate + Orthophosphate (R09771, EC 3.1.3.83). Catalysed by D-glycero-D-manno-heptose 1,7-bisphosphate phosphatase: HH_1534.
Step 4: D-glycero-alpha-D-manno-Heptose 1-phosphate <=> GDP-D-glycero-alpha-D-manno-heptose. Reaction R09772. No gene is listed for this step.

[UDP-Xyl/L-Ara biosynthesis, UDP-Glc => UDP-Xyl => UDP-L-Ala (module M00997, partly present)]
Step 1: UDP-glucose <=> UDP-glucuronate. UDP-glucose + H2O + 2 NAD+ <=> UDP-glucuronate + 2 NADH + 2 H+ (R00286, EC 1.1.1.22). Catalysed by UDPglucose 6-dehydrogenase: kfiD (HH_0644).
Step 2: UDP-glucuronate <=> UDP-D-xylose. UDP-glucuronate <=> UDP-D-xylose + CO2 (R01384, EC 4.1.1.35). Catalysed by UDP-glucuronate decarboxylase: HH_0647.
Step 3: UDP-D-xylose <=> UDP-L-arabinose. Reaction R01473. No gene is listed for this step.

[Further reactions]
  3-Oxopropanoate <=> 3-Hydroxypropanoate. 3-Hydroxypropanoate + NADP+ <=> 3-Oxopropanoate + NADPH + H+ (R09289, EC 1.1.1.-). Catalysed by 3-hydroxy acid dehydrogenase / malonic semialdehyde reductase: HH_1559.
  2-Oxoglutarate <=> L-Glutamate. L-Glutamate + NADP+ + H2O <=> 2-Oxoglutarate + Ammonia + NADPH + H+ (R00248, EC 1.4.1.4). Catalysed by glutamate dehydrogenase (NADP+): gdhA (HH_1241).
  L-Methionine <=> S-Adenosyl-L-methionine. Orthophosphate + Diphosphate + S-Adenosyl-L-methionine <=> ATP + L-Methionine + H2O (R00177, EC 2.5.1.6). Catalysed by S-adenosylmethionine synthetase: metK (HH_1540).
  5'-Methylthioadenosine <=> 5-Methylthio-D-ribose. 5'-Methylthioadenosine + H2O <=> Adenine + 5-Methylthio-D-ribose (R01401, EC 3.2.2.9). Catalysed by adenosylhomocysteine/aminodeoxyfutalosine nucleosidase: HH_1283.
  5'-Methylthioadenosine <=> S-Methyl-5-thio-D-ribose 1-phosphate. 5'-Methylthioadenosine + Orthophosphate <=> Adenine + S-Methyl-5-thio-D-ribose 1-phosphate (R01402, EC 2.4.2.28). Catalysed by purine-nucleoside/S-methyl-5'-thioadenosine phosphorylase / adenosine deaminase: HH_0214.
  trans-Anhydromevalonate 5-phosphate <=> Isopentenyl phosphate. trans-Anhydromevalonate 5-phosphate <=> Isopentenyl phosphate + CO2 (R12895, EC 4.1.1.126). Catalysed by flavin prenyltransferase: ubiD (HH_1360).
  L-Lysine <=> D-Lysine (R00460, EC 5.1.1.10). Catalysed by amino-acid racemase: alr (HH_0466).
  Glycolate + Oxygen <=> Glyoxylate + Hydrogen peroxide (R00475, EC 1.1.3.15). Catalysed by glycolate dehydrogenase FAD-linked subunit: glcD (HH_0869); glycolate dehydrogenase iron-sulfur subunit: HH_0974.
  D-Ribulose 1-phosphate <=> Glycerone phosphate. D-Ribulose 1-phosphate <=> Glycerone phosphate + Glycolaldehyde (R12696, EC 4.1.2.17). Catalysed by L-fuculose-phosphate aldolase: HH_0667.
  1-Deoxy-D-xylulose 5-phosphate + Iminoglycine + Thiocarboxy-[sulfur-carrier protein] <=> 2-[(2R,5Z)-2-Carboxy-4-methylthiazol-5(2H)-ylidene]ethyl phosphate. 1-Deoxy-D-xylulose 5-phosphate + Iminoglycine + Thiocarboxy-[sulfur-carrier protein] <=> 2-[(2R,5Z)-2-Carboxy-4-methylthiazol-5(2H)-ylidene]ethyl phosphate + Sulfur-carrier protein + 2 H2O (R10247, EC 2.8.1.10). Catalysed by thiazole synthase: thiG (HH_1851).
  Demethylmenaquinol <=> Menaquinol. Demethylmenaquinol + S-Adenosyl-L-methionine <=> Menaquinol + S-Adenosyl-L-homocysteine (R09736, EC 2.1.1.163). Catalysed by demethylmenaquinone methyltransferase / 2-methoxy-6-polyprenyl-1,4-benzoquinol methylase: ubiE (HH_1719).
  4-Hydroxybenzoate + all-trans-Polyprenyl diphosphate <=> 4-Hydroxy-3-polyprenylbenzoate. all-trans-Polyprenyl diphosphate + 4-Hydroxybenzoate <=> 4-Hydroxy-3-polyprenylbenzoate + Diphosphate (R05000, EC 2.5.1.39). Catalysed by 4-hydroxybenzoate polyprenyltransferase: ubiA (HH_1668).
  4-Hydroxy-3-polyprenylbenzoate <=> 2-Polyprenylphenol. 2-Polyprenylphenol + CO2 <=> 4-Hydroxy-3-polyprenylbenzoate (R04985, EC 4.1.1.98). Catalysed by 4-hydroxy-3-polyprenylbenzoate decarboxylase: yigC (HH_0497); flavin prenyltransferase: ubiD.
  2-Methoxy-6-all-trans-polyprenyl-1,4-benzoquinol <=> 5-Methoxy-2-methyl-3-(all-trans-polyprenyl)benzene-1,4-diol. S-Adenosyl-L-methionine + 2-Methoxy-6-all-trans-polyprenyl-1,4-benzoquinol <=> S-Adenosyl-L-homocysteine + 5-Methoxy-2-methyl-3-(all-trans-polyprenyl)benzene-1,4-diol (R09737, EC 2.1.1.201). Catalysed by demethylmenaquinone methyltransferase / 2-methoxy-6-polyprenyl-1,4-benzoquinol methylase: ubiE.
  Coproporphyrin III <=> Fe-coproporphyrin III. Fe-coproporphyrin III + 2 H+ <=> Coproporphyrin III + Fe2+ (R11329, EC 4.99.1.9). Catalysed by protoporphyrin/coproporphyrin ferrochelatase: hemH.
  L-Leucine <=> 4-Methyl-2-oxopentanoate. L-Leucine + 2-Oxoglutarate <=> 4-Methyl-2-oxopentanoate + L-Glutamate (R01090, EC 2.6.1.42). Catalysed by branched-chain amino acid aminotransferase: ilvE.
  Oxaloacetate <=> L-Aspartate. L-Aspartate + 2-Oxoglutarate <=> Oxaloacetate + L-Glutamate (R00355, EC 2.6.1.1). Catalysed by aspartate aminotransferase: HH_1671.
  Anthraniloyl-CoA <=> 2-Methylquinolin-4-ol. Anthraniloyl-CoA + 2 Malonyl-CoA <=> 2-Methylquinolin-4-ol + 3 CO2 + 3 CoA (R12049, EC 2.3.1.-). Catalysed by acyl carrier protein: HH_0728.
  Indoleglycerol phosphate <=> Indole. Indoleglycerol phosphate <=> Indole + D-Glyceraldehyde 3-phosphate (R02340, EC 4.2.1.20). Catalysed by tryptophan synthase alpha chain: trpA; tryptophan synthase beta chain: trpB.
  O-Phospho-4-hydroxy-L-threonine <=> 2-Amino-3-oxo-4-phosphonooxybutyrate. O-Phospho-4-hydroxy-L-threonine + NAD+ <=> 2-Amino-3-oxo-4-phosphonooxybutyrate + NADH + H+ (R05681, EC 1.1.1.262). Catalysed by 4-hydroxythreonine-4-phosphate dehydrogenase: pdxA (HH_0861).
  2-Amino-3-oxo-4-phosphonooxybutyrate <=> 3-Amino-2-oxopropyl phosphate. 2-Amino-3-oxo-4-phosphonooxybutyrate <=> 3-Amino-2-oxopropyl phosphate + CO2 (R07406, EC 1.1.1.262). Catalysed by 4-hydroxythreonine-4-phosphate dehydrogenase: pdxA.
  3-Amino-2-oxopropyl phosphate <=> Pyridoxine phosphate. 3-Amino-2-oxopropyl phosphate + 1-Deoxy-D-xylulose 5-phosphate <=> Pyridoxine phosphate + Orthophosphate + 2 H2O (R05838, EC 2.6.99.2). Catalysed by pyridoxine 5-phosphate synthase: pdxJ (HH_0862).
  3-Ureidopropionate <=> beta-Alanine. 3-Ureidopropionate + H2O <=> beta-Alanine + CO2 + Ammonia (R00905, EC 3.5.1.6). Catalysed by beta-ureidopropionase: HH_1352.
  (R)-3-Ureidoisobutyrate <=> (R)-3-Amino-2-methylpropanoate. (R)-3-Ureidoisobutyrate + H2O <=> (R)-3-Amino-2-methylpropanoate + CO2 + Ammonia (R04666, EC 3.5.1.6). Catalysed by beta-ureidopropionase: HH_1352.
  L-Threonine <=> 2-Oxobutanoate. L-Threonine <=> 2-Oxobutanoate + Ammonia (R00996, EC 4.3.1.19). Catalysed by threonine dehydratase: cysK (HH_0896).
  S-Adenosyl-L-homocysteine <=> S-Ribosyl-L-homocysteine. S-Adenosyl-L-homocysteine + H2O <=> S-Ribosyl-L-homocysteine + Adenine (R00194, EC 3.2.2.9). Catalysed by adenosylhomocysteine/aminodeoxyfutalosine nucleosidase: HH_1283.
  S-Ribosyl-L-homocysteine <=> L-Homocysteine. S-Ribosyl-L-homocysteine <=> (S)-4,5-Dihydroxypentane-2,3-dione + L-Homocysteine (R01291, EC 4.4.1.21). Catalysed by S-ribosylhomocysteine lyase: ygaG (HH_0176).
  6-Amino-6-deoxyfutalosine <=> Futalosine. 6-Amino-6-deoxyfutalosine + H2O <=> Futalosine + Ammonia (R10695, EC 3.5.4.40). Catalysed by aminodeoxyfutalosine deaminase: HH_1764.
  Ammonia <=> L-Glutamine. ATP + L-Glutamate + Ammonia <=> ADP + Orthophosphate + L-Glutamine (R00253, EC 6.3.1.2). Catalysed by glutamine synthetase: glnA (HH_0560).
  (2R)-3-Sulfolactate <=> 3-Sulfopyruvate. (2R)-3-Sulfolactate + NAD+ <=> 3-Sulfopyruvate + NADH + H+ (R07136, EC 1.1.1.37). Catalysed by malate dehydrogenase: mdh.
  L-Arginine <=> L-Ornithine + Urea. L-Arginine + H2O <=> L-Ornithine + Urea (R00551, EC 3.5.3.1). Catalysed by arginase: rocF (HH_1048).
  1-Dephospho-KDO2-lipid A <=> 1-PEtN-KDO2-lipid A. Phosphatidylethanolamine + 1-Dephospho-KDO2-lipid A <=> Diacylglycerol + 1-PEtN-KDO2-lipid A (R12202, EC 2.7.8.43). Catalysed by lipid A ethanolaminephosphotransferase: HH_0054, HH_0805.
  1-PEtN-KDO-lipid A <=> 4'-Dephosphorylated 1-PEtN-KDO-lipid A. 1-PEtN-KDO-lipid A + H2O <=> 4'-Dephosphorylated 1-PEtN-KDO-lipid A + Orthophosphate (R12203, EC 3.1.3.-). Catalysed by lipid A 4'-phosphatase: HH_0860.
  L-Serine <=> Pyruvate. L-Serine <=> Pyruvate + Ammonia (R00220, EC 4.3.1.19). Catalysed by threonine dehydratase: cysK.
  8-Amino-7-(carboxyamino)nonanoate <=> Dethiobiotin. 8-Amino-7-(carboxyamino)nonanoate + ATP <=> Dethiobiotin + ADP + Orthophosphate (R12934, EC 6.3.3.3). Catalysed by dethiobiotin synthetase: bioD.
  1D-myo-Inositol 3-phosphate <=> myo-Inositol. 1D-myo-Inositol 3-phosphate + H2O <=> myo-Inositol + Orthophosphate (R01187, EC 3.1.3.25). Catalysed by myo-inositol-1(or 4)-monophosphatase: suhB (HH_1239).
  (S)-Malate <=> Pyruvate + CO2. (S)-Malate + NADP+ <=> Pyruvate + CO2 + NADPH + H+ (R00216, EC 1.1.1.40). Catalysed by malate dehydrogenase (oxaloacetate-decarboxylating)(NADP+): HH_1094.
  1-Acyl-sn-glycerol 3-phosphate <=> Phosphatidate. Phosphatidate + CoA <=> 1-Acyl-sn-glycerol 3-phosphate + Acyl-CoA (R02241, EC 2.3.1.51). Catalysed by 1-acyl-sn-glycerol-3-phosphate acyltransferase: plsC (HH_1623).
  (S)-1-Pyrroline-5-carboxylate <=> L-Proline. L-Proline + NAD+ <=> (S)-1-Pyrroline-5-carboxylate + NADH + H+ (R01248, EC 1.5.1.2). Catalysed by pyrroline-5-carboxylate reductase: proC.
  4-Amino-5-hydroxymethyl-2-methylpyrimidine diphosphate + 4-Methyl-5-(2-phosphooxyethyl)thiazole <=> Thiamin monophosphate. 4-Amino-5-hydroxymethyl-2-methylpyrimidine diphosphate + 4-Methyl-5-(2-phosphooxyethyl)thiazole <=> Diphosphate + Thiamin monophosphate (R03223, EC 2.5.1.3). Catalysed by thiamine-phosphate pyrophosphorylase: HH_1498, thiE.
  UDP-N-acetyl-D-galactosamine <=> UDP-N-acetyl-D-galactosaminuronic acid. UDP-N-acetyl-D-galactosamine + 2 NAD+ + H2O <=> UDP-N-acetyl-D-galactosaminuronic acid + 2 NADH + 2 H+ (R06894, EC 1.1.1.-). Catalysed by UDP-N-acetyl-D-glucosamine/UDP-N-acetyl-D-galactosamine dehydrogenase: HH_1660.
  3-Phospho-D-glycerate <=> 3-Phosphonooxypyruvate. 3-Phospho-D-glycerate + NAD+ <=> 3-Phosphonooxypyruvate + NADH + H+ (R01513, EC 1.1.1.95). Catalysed by D-3-phosphoglycerate dehydrogenase / 2-oxoglutarate reductase: serA (HH_0135).
  Prephenate <=> Phenylpyruvate. Prephenate <=> Phenylpyruvate + H2O + CO2 (R01373, EC 4.2.1.51). Catalysed by chorismate mutase / prephenate dehydratase: pheA.
  Phenylpyruvate <=> L-Phenylalanine. L-Phenylalanine + 2-Oxoglutarate <=> Phenylpyruvate + L-Glutamate (R00694, EC 2.6.1.1, 2.6.1.9). Catalysed by aspartate aminotransferase: HH_1671; histidinol-phosphate aminotransferase: hisC.
  L-Ornithine <=> D-Ornithine (R00672, EC 5.1.1.10). Catalysed by amino-acid racemase: alr.
  L-Arogenate <=> L-Phenylalanine. L-Arogenate <=> L-Phenylalanine + H2O + CO2 (R00691, EC 4.2.1.51). Catalysed by chorismate mutase / prephenate dehydratase: pheA.
  D-Glucose 1-phosphate <=> D-Glucose 6-phosphate (R08639, EC 5.4.2.2). Catalysed by phosphomannomutase / phosphoglucomutase: glmM_1.
  UDP-N-acetyl-alpha-D-glucosamine <=> UDP-N-acetyl-D-mannosamine (R00420, EC 5.1.3.14). Catalysed by UDP-N-acetylglucosamine 2-epimerase (non-hydrolysing): HH_0082.
  Ubiquinone + NADH + H+ => Ubiquinol + NAD+. Ubiquinone + NADH + H+ + 4 H+ <=> Ubiquinol + NAD+ + 4 H+ (R11945, EC 7.1.1.2). Catalysed by NADH-quinone oxidoreductase subunit A: nuoA (HH_1603); NADH-quinone oxidoreductase subunit B: nuoB (HH_1602); NADH-quinone oxidoreductase subunit C: nuoC (HH_1601); NADH-quinone oxidoreductase subunit D: nuoD (HH_1600); NADH-quinone oxidoreductase subunit E: HH_1599; NADH-quinone oxidoreductase subunit F: HH_1598; NADH-quinone oxidoreductase subunit G: nuoG (HH_1597); NADH-quinone oxidoreductase subunit H: nuoH (HH_1596); NADH-quinone oxidoreductase subunit I: nuoI (HH_1595); NADH-quinone oxidoreductase subunit J: nuoJ (HH_1594); NADH-quinone oxidoreductase subunit K: nuoK (HH_1593); NADH-quinone oxidoreductase subunit L: nuoL (HH_1592); NADH-quinone oxidoreductase subunit M: nuoM (HH_1591); NADH-quinone oxidoreductase subunit N: nuoN (HH_1590).
  D-Ribose 5-phosphate <=> 5-Phospho-alpha-D-ribose 1-diphosphate. ATP + D-Ribose 5-phosphate <=> AMP + 5-Phospho-alpha-D-ribose 1-diphosphate (R01049, EC 2.7.6.1). Catalysed by ribose-phosphate pyrophosphokinase: prsA (HH_1536).
  Malonyl-[acyl-carrier protein] + Hexadecanoyl-[acp] <=> 3-Oxostearoyl-[acp]. Hexadecanoyl-[acp] + Malonyl-[acyl-carrier protein] <=> 3-Oxostearoyl-[acp] + Acyl-carrier protein + CO2 (R07762, EC 2.3.1.179). Catalysed by 3-oxoacyl-[acyl-carrier-protein] synthase II: fabF.
  3-Oxostearoyl-[acp] <=> (3R)-3-Hydroxyoctadecanoyl-[acyl-carrier protein]. 3-Oxostearoyl-[acp] + NADPH + H+ <=> (3R)-3-Hydroxyoctadecanoyl-[acyl-carrier protein] + NADP+ (R07763, EC 1.1.1.100). Catalysed by 3-oxoacyl-[acyl-carrier protein] reductase: HH_0092, fabG.
  (3R)-3-Hydroxyoctadecanoyl-[acyl-carrier protein] <=> (2E)-Octadecenoyl-[acp]. (3R)-3-Hydroxyoctadecanoyl-[acyl-carrier protein] <=> (2E)-Octadecenoyl-[acp] + H2O (R07764, EC 2.3.1.-, 4.2.1.-). Catalysed by 3-hydroxyacyl-[acyl-carrier-protein] dehydratase: fabZ.
  (2E)-Octadecenoyl-[acp] <=> Octadecanoyl-[acyl-carrier protein]. (2E)-Octadecenoyl-[acp] + NADH + H+ <=> Octadecanoyl-[acyl-carrier protein] + NAD+ (R07765, EC 1.3.1.9). Catalysed by enoyl-[acyl-carrier protein] reductase I: HH_1313.
  CoA <=> Acyl-carrier protein. CoA + Apo-[acyl-carrier protein] <=> Adenosine 3',5'-bisphosphate + Acyl-carrier protein (R01625, EC 2.7.8.7). Catalysed by holo-[acyl-carrier protein] synthase: acpS (HH_1555).
  Propanoyl-CoA <=> Propanoyl phosphate. Propanoyl-CoA + Orthophosphate <=> Propanoyl phosphate + CoA (R00921, EC 2.3.1.8). Catalysed by phosphate acetyltransferase: pta.
  Fumarate <=> L-Aspartate. L-Aspartate <=> Fumarate + Ammonia (R00490, EC 4.3.1.1). Catalysed by aspartate ammonia-lyase: fumC (HH_0722).
  L-Glutamate <=> L-Glutamine. L-Glutamine + H2O <=> L-Glutamate + Ammonia (R00256, EC 3.5.1.2, 6.3.5.5). Catalysed by carbamoyl-phosphate synthase large subunit: carB; carbamoyl-phosphate synthase small subunit: carA; phosphoribosylformylglycinamidine synthase subunit PurQ / glutaminase: purQ.
  2-Oxoglutaramate <=> 2-Oxoglutarate. 2-Oxoglutaramate + H2O <=> 2-Oxoglutarate + Ammonia (R00269, EC 3.5.1.3). Catalysed by omega-amidase: HH_0605.
  L-Glutamate <=> D-Glutamate (R00260, EC 5.1.1.3). Catalysed by glutamate racemase: murI (HH_0024).
  L-Glutamate <=> (S)-1-Pyrroline-5-carboxylate. (S)-1-Pyrroline-5-carboxylate + NAD+ + 2 H2O <=> L-Glutamate + NADH + H+ (R00707, EC 1.2.1.88). Catalysed by RHH-type transcriptional regulator, proline utilization regulon repressor / proline dehydrogenase / delta 1-pyrroline-5-carboxylate dehydrogenase: HH_0156.
  (4R)-4-Hydroxy-2-oxoglutarate <=> L-erythro-4-Hydroxyglutamate. L-erythro-4-Hydroxyglutamate + 2-Oxoglutarate <=> (4R)-4-Hydroxy-2-oxoglutarate + L-Glutamate (R05052, EC 2.6.1.1). Catalysed by aspartate aminotransferase: HH_1671.
  L-erythro-4-Hydroxyglutamate <=> L-1-Pyrroline-3-hydroxy-5-carboxylate. L-1-Pyrroline-3-hydroxy-5-carboxylate + NAD+ + 2 H2O <=> L-erythro-4-Hydroxyglutamate + NADH + H+ (R04444, EC 1.2.1.88). Catalysed by RHH-type transcriptional regulator, proline utilization regulon repressor / proline dehydrogenase / delta 1-pyrroline-5-carboxylate dehydrogenase: HH_0156.
  L-erythro-4-Hydroxyglutamate <=> L-1-Pyrroline-3-hydroxy-5-carboxylate. L-1-Pyrroline-3-hydroxy-5-carboxylate + NADP+ + 2 H2O <=> L-erythro-4-Hydroxyglutamate + NADPH + H+ (R04445, EC 1.2.1.88). Catalysed by RHH-type transcriptional regulator, proline utilization regulon repressor / proline dehydrogenase / delta 1-pyrroline-5-carboxylate dehydrogenase: HH_0156.
  L-erythro-4-Hydroxyglutamate <=> L-4-Hydroxyglutamate semialdehyde. L-erythro-4-Hydroxyglutamate + NADH + H+ <=> L-4-Hydroxyglutamate semialdehyde + NAD+ + H2O (R05051, EC 1.2.1.88). Catalysed by RHH-type transcriptional regulator, proline utilization regulon repressor / proline dehydrogenase / delta 1-pyrroline-5-carboxylate dehydrogenase: HH_0156.
  Glyoxylate <=> Glycolate. Glycolate + Acceptor <=> Glyoxylate + Reduced acceptor (R00476, EC 1.1.99.14). Catalysed by glycolate dehydrogenase FAD-linked subunit: glcD; glycolate dehydrogenase iron-sulfur subunit: HH_0974.
  L-Aspartate <=> D-Aspartate (R00491, EC 5.1.1.13). Catalysed by aspartate racemase: ygeA (HH_0075).
  Acetyl phosphate <=> Acetate. Acetyl phosphate + H2O <=> Acetate + Orthophosphate (R00317, EC 3.6.1.7). Catalysed by acylphosphatase: HH_0129.
  Pyruvate <=> (R)-Lactate. (R)-Lactate + Acceptor <=> Pyruvate + Reduced acceptor (R00297, EC 1.1.99.6). Catalysed by D-lactate dehydrogenase: dld (HH_1268).
  Pyruvate <=> L-Cysteine. L-Cysteine + H2O <=> Hydrogen sulfide + Pyruvate + Ammonia (R00782, EC 4.4.1.13). Catalysed by cysteine-S-conjugate beta-lyase: metB.
  L-Cystine <=> Thiocysteine. L-Cystine + H2O <=> Pyruvate + Ammonia + Thiocysteine (R02408, EC 4.4.1.13). Catalysed by cysteine-S-conjugate beta-lyase: metB.
  L-Cysteate <=> 3-Sulfopyruvate. L-Cysteate + 2-Oxoglutarate <=> 3-Sulfopyruvate + L-Glutamate (R02433, EC 2.6.1.1). Catalysed by aspartate aminotransferase: HH_1671.
  D-Alanine <=> D-Alanyl-D-alanine. ATP + 2 D-Alanine <=> ADP + Orthophosphate + D-Alanyl-D-alanine (R01150, EC 6.3.2.4). Catalysed by D-alanine-D-alanine ligase: ddl (HH_0131).
  L-Cysteine <=> D-Cysteine (R00903, EC 5.1.1.10). Catalysed by amino-acid racemase: alr.
  3-Sulfinylpyruvate <=> 3-Sulfino-L-alanine. 3-Sulfino-L-alanine + 2-Oxoglutarate <=> 3-Sulfinylpyruvate + L-Glutamate (R02619, EC 2.6.1.1). Catalysed by aspartate aminotransferase: HH_1671.
  L-Cysteine + [Enzyme]-cysteine <=> [Enzyme]-S-sulfanylcysteine. [Enzyme]-cysteine + L-Cysteine <=> [Enzyme]-S-sulfanylcysteine + L-Alanine (R07460, EC 2.8.1.7). Catalysed by cysteine desulfurase: nifS (HH_0564).
  Mercaptopyruvate <=> L-Cysteine. L-Cysteine + 2-Oxoglutarate <=> Mercaptopyruvate + Glutamate (R00896, EC 2.6.1.1). Catalysed by aspartate aminotransferase: HH_1671.
  Oxaloacetate <=> L-Aspartate. L-Aspartate + H2O + Oxygen <=> Oxaloacetate + Ammonia + Hydrogen peroxide (R00357, EC 1.4.3.16). Catalysed by L-aspartate oxidase: HH_0017.
  D-Glutamate <=> D-Glutamine. D-Glutamine + H2O <=> D-Glutamate + Ammonia (R01579, EC 3.5.1.2). Catalysed by phosphoribosylformylglycinamidine synthase subunit PurQ / glutaminase: purQ.
  L-Glutamine <=> D-Glutamine (R00579, EC 5.1.1.10). Catalysed by amino-acid racemase: alr.
  (9Z,12Z,15Z)-Octadecatrienoic acid <=> Phosphatidylcholine. Phosphatidylcholine + H2O <=> 1-Acyl-sn-glycero-3-phosphocholine + (9Z,12Z,15Z)-Octadecatrienoic acid (R07859, EC 3.1.1.4). Catalysed by phospholipase A1/A2: pldA (HH_0853).
  (9Z,12Z,15Z)-Octadecatrienoic acid <=> Phosphatidylcholine. Phosphatidylcholine + H2O <=> 2-Acyl-sn-glycero-3-phosphocholine + (9Z,12Z,15Z)-Octadecatrienoic acid (R07860, EC 3.1.1.32). Catalysed by phospholipase A1/A2: pldA.
  GTP <=> Guanosine 3'-diphosphate 5'-triphosphate. ATP + GTP <=> AMP + Guanosine 3'-diphosphate 5'-triphosphate (R00429, EC 2.7.6.5). Catalysed by GTP diphosphokinase / guanosine-3',5'-bis(diphosphate) 3'-diphosphatase: spoT (HH_0831).
  Guanosine 3'-diphosphate 5'-triphosphate <=> Guanosine 3',5'-bis(diphosphate). Guanosine 3'-diphosphate 5'-triphosphate + H2O <=> Guanosine 3',5'-bis(diphosphate) + Orthophosphate (R03409, EC 3.6.1.11, 3.6.1.40). Catalysed by exopolyphosphatase / guanosine-5'-triphosphate,3'-diphosphate pyrophosphatase: ppx (HH_0984).
  Guanosine 3',5'-bis(diphosphate) <=> GDP. Guanosine 3',5'-bis(diphosphate) + H2O <=> GDP + Diphosphate (R00336, EC 3.1.7.2). Catalysed by GTP diphosphokinase / guanosine-3',5'-bis(diphosphate) 3'-diphosphatase: spoT.
  3',5'-Cyclic GMP <=> GMP. 3',5'-Cyclic GMP + H2O <=> GMP (R01234, EC 3.1.4.17). Catalysed by 3',5'-cyclic-nucleotide phosphodiesterase: HH_0468.
  Xanthosine 5'-phosphate <=> Xanthosine. Xanthosine 5'-phosphate + H2O <=> Xanthosine + Orthophosphate (R02719, EC 3.1.3.5). Catalysed by 5'/3'-nucleotidase: surE.
  dGTP <=> dGMP. dGTP + H2O <=> dGMP + Diphosphate (R01855, EC 3.6.1.-). Catalysed by XTP/dITP diphosphohydrolase: HH_1835.
  Deoxyguanosine <=> dGMP. dGMP + H2O <=> Deoxyguanosine + Orthophosphate (R01968, EC 3.1.3.5). Catalysed by 5'/3'-nucleotidase: surE.
  Tetrahydrofolate <=> 10-Formyltetrahydrofolate. 10-Formyltetrahydrofolate + H2O <=> Formate + Tetrahydrofolate (R00944, EC 3.5.1.10). Catalysed by formyltetrahydrofolate deformylase: purU (HH_1691).
  Folinic acid <=> 5,10-Methenyltetrahydrofolate. ATP + Folinic acid + H+ <=> ADP + Orthophosphate + 5,10-Methenyltetrahydrofolate (R02301, EC 6.3.3.2). Catalysed by 5-formyltetrahydrofolate cyclo-ligase: HH_0588.
  Tetrahydrofolate <=> 10-Formyltetrahydrofolate. L-Methionyl-tRNA + 10-Formyltetrahydrofolate <=> Tetrahydrofolate + N-Formylmethionyl-tRNA (R03940, EC 2.1.2.9). Catalysed by methionyl-tRNA formyltransferase: HH_0089, fmt (HH_0420).
  Tetrahydrofolate <=> 5,10-Methenyltetrahydrofolate. 5'-Phosphoribosylglycinamide + 5,10-Methenyltetrahydrofolate + H2O <=> 5'-Phosphoribosyl-N-formylglycinamide + Tetrahydrofolate (R04326, EC 2.1.2.2). Catalysed by phosphoribosylglycinamide formyltransferase 1: purN.
  L-Methionine <=> Methanethiol. O-Acetyl-L-homoserine + Methanethiol <=> L-Methionine + Acetate (R00651, EC 2.5.1.49). Catalysed by O-acetylhomoserine (thiol)-lyase: metY (HH_0636).
  Thiosulfate <=> Sulfite. Thiosulfate + Cyanide ion <=> Sulfite + Thiocyanate (R01931, EC 2.8.1.1). Catalysed by thiosulfate sulfurtransferase: HH_0922.
  Adenylyl sulfate <=> P1,P4-Bis(5'-adenosyl)tetraphosphate. Adenylyl sulfate + ATP <=> Sulfate + P1,P4-Bis(5'-adenosyl)tetraphosphate (R01618, EC 2.7.7.53). Catalysed by ATP adenylyltransferase: HH_0127.
  Adenosine <=> Adenine. Adenosine + Orthophosphate <=> Adenine + alpha-D-Ribose 1-phosphate (R01561, EC 2.4.2.1). Catalysed by purine-nucleoside/S-methyl-5'-thioadenosine phosphorylase / adenosine deaminase: HH_0214.
  AMP <=> Adenine. AMP + Diphosphate <=> Adenine + 5-Phospho-alpha-D-ribose 1-diphosphate (R00190, EC 2.4.2.7). Catalysed by adenine phosphoribosyltransferase: apt (HH_1370).
  P1,P4-Bis(5'-adenosyl)tetraphosphate <=> ADP. ADP + ATP <=> Orthophosphate + P1,P4-Bis(5'-adenosyl)tetraphosphate (R00126, EC 2.7.7.53). Catalysed by ATP adenylyltransferase: HH_0127.
  3',5'-Cyclic AMP <=> AMP. 3',5'-Cyclic AMP + H2O <=> AMP (R00191, EC 3.1.4.17). Catalysed by 3',5'-cyclic-nucleotide phosphodiesterase: HH_0468.
